Listeria_monocytogenes_FSL_R2_561 (opencobra/cobratoolbox): Purine catabolism
Organism: Listeria monocytogenes
8 reactions and 7 genes.

- 5-amino-1-(5-phospho-D-ribosyl)imidazole-4-carboxylate + H+ → 5-amino-1-(5-phospho-D-ribosyl)imidazole + CO2 in the cytosol. 5aizc decarboxylase, encoded by 393126.8.peg.1859 or 393126.8.peg.1860.
- H2O + IMP → Inosine + phosphate in the cytosol. 5-Nucleotidase (IMP) (EC 3.1.3.5, 3.1.3.99), encoded by 393126.8.peg.131.
- Inosine + phosphate ⇌ Hypoxanthine + alpha-D-Ribose 1-phosphate in the cytosol. Purine-Nucleoside Phosphorylase (Inosine) (EC 2.4.2.1, 2.4.2.15), encoded by 393126.8.peg.2039 or 393126.8.peg.1942.
- Deoxyinosine + phosphate ⇌ 2-Deoxy-D-ribose 1-phosphate + Hypoxanthine in the cytosol. Purine-Nucleoside Phosphorylase (Deoxyinosine) (EC 2.4.2.1, 2.4.2.4), encoded by 393126.8.peg.2039 or 393126.8.peg.1942.
- 2-deoxyadenosine + phosphate ⇌ 2-Deoxy-D-ribose 1-phosphate + Adenine in the cytosol. Purine-Nucleoside Phosphorylase (Deoxyadenosine) (EC 2.4.2.1), encoded by 393126.8.peg.2039 or 393126.8.peg.1942.
- Deoxyguanosine + phosphate ⇌ 2-Deoxy-D-ribose 1-phosphate + Guanine in the cytosol. Purine-Nucleoside Phosphorylase (Deoxyguanosine) (EC 2.4.2.1, 2.4.2.4), encoded by 393126.8.peg.2039 or 393126.8.peg.1942.
- Guanosine + phosphate ⇌ Guanine + alpha-D-Ribose 1-phosphate in the cytosol. Purine-Nucleoside Phosphorylase (Guanosine) (EC 2.4.2.1, 2.4.2.15), encoded by 393126.8.peg.2039 or 393126.8.peg.1942.
- 5-Phospho-alpha-D-ribose 1-diphosphate + Xanthine → Diphosphate + Xanthosine 5-phosphate in the cytosol. xanthine phosphoribosyltransferase (EC 2.4.2.22, 2.4.2.8), encoded by 393126.8.peg.221 or 393126.8.peg.1970.

Genes: 393126.8.peg.1859, 393126.8.peg.1860, 393126.8.peg.131, 393126.8.peg.2039, 393126.8.peg.1942, 393126.8.peg.221, 393126.8.peg.1970